One subsystem of 1596.253 (emmamglass/ProbioticsAndWomensHealth), a genome-scale metabolic model of Lactobacillus gasseri: 3 reactions and 2 genes.
The model file names no subsystems; reactions are grouped by the subsystem or pathway that their identifiers have in BiGG, VMH, KEGG or MetaCyc, so a group may be only a fragment of its pathway.
Gene identifiers with a prefix, such as lwi:UE46_00685, appear to be sequence matches in KEGG and can belong to other species.

1. Phosphoglycolate Phosphatase, Glyoxysomal, EC 3.1.3.18
   2-Phosphoglycolate + H2O → Glycolate + Phosphate  (cytosol)
   Genes: lwi:UE46_00685

2. Oxalyl-Coa Carboxy-Lyase (Formyl-Coa-Forming), EC 4.1.1.8
   Oxalyl-CoA + H+ → Formyl-CoA + CO2  (cytosol)
   Genes: lga:LGAS_0248

3. glycine synthase, EC 1.4.4.2, 1.8.1.4, 2.1.2.10
   NAD + Glycine + Tetrahydrofolate ⇌ NADH + CO2 + NH3 + 5-10-Methylenetetrahydrofolate  (cytosol)

Genes: lwi:UE46_00685, lga:LGAS_0248

Subsystem: Glyoxylate and dicarboxylate metabolism